Biosynthesis of various antibiotics - Mycobacteroides abscessus subsp. massiliense GO 06
KEGG pathway mmv00998
Organism: Mycobacteroides abscessus subsp. massiliense GO 06 (Prokaryotes > Bacteria > Actinomycetota > Mycobacteroides)
Genes are placed on KEGG's reference pathway by orthology. The organism may not use every step.
Class: Metabolism > Biosynthesis of other secondary metabolites

[Kanosamine biosynthesis, glucose-6P => kanosamine (module M00877, complete in this genome)]
(1) D-Glucose 6-phosphate => 3-Dehydro-D-glucose 6-phosphate. D-Glucose 6-phosphate + NAD+ <=> 3-Dehydro-D-glucose 6-phosphate + NADH + H+ (R10519, EC 1.1.1.361). Catalysed by glucose-6-phosphate 3-dehydrogenase: MYCMA_1412.
(2) 3-Dehydro-D-glucose 6-phosphate => Kanosamine 6-phosphate. Kanosamine 6-phosphate + 2-Oxoglutarate <=> 3-Dehydro-D-glucose 6-phosphate + L-Glutamate (R10698, EC 2.6.1.104). Catalysed by 3-dehydro-glucose-6-phosphate---glutamate transaminase: MYCMA_1411.
(3) Kanosamine 6-phosphate => Kanosamine. Kanosamine 6-phosphate + H2O <=> Kanosamine + Orthophosphate (R10547, EC 3.1.3.92). Catalysed by kanosamine-6-phosphate phosphatase: MYCMA_08470.

[Further reactions]
  Anthraniloyl-CoA => 2-Methylquinolin-4-ol. Anthraniloyl-CoA + 2 Malonyl-CoA <=> 2-Methylquinolin-4-ol + 3 CO2 + 3 CoA (R12049, EC 2.3.1.-). Catalysed by acyl carrier protein: MYCMA_03365, MYCMA_0970, MYCMA_10335.
  L-Aspartate => (2S)-2-Nitrobutanedioate. L-Aspartate + 3 NADPH + 3 H+ + 3 Oxygen <=> (2S)-2-Nitrobutanedioate + 3 NADP+ + 4 H2O (R12907, EC 1.14.13.248). Catalysed by L-aspartate N-monooxygenase (nitrosuccinate-forming): MYCMA_13450.
  (2S)-2-Nitrobutanedioate => Nitrite. (2S)-2-Nitrobutanedioate <=> Fumarate + Nitrite (R12947, EC 4.3.99.5). Catalysed by nitrosuccinate lyase: MYCMA_0155.

[Modules complete in this genome]
  Kanosamine biosynthesis, glucose-6P => kanosamine (M00877)
